One subsystem of AGORA2 Staphylococcus aureus M1565, a genome-scale metabolic model of Staphylococcus aureus M1565, version 2.01: 10 reactions and 9 genes.

1. 5aizc decarboxylase, EC 4.1.1.21
   5-amino-1-(5-phospho-D-ribosyl)imidazole-4-carboxylate + proton → 5-amino-1-(5-phospho-D-ribosyl)imidazole + Carbon dioxide  (cytosol)
   Genes: (UEQ_RS13980 and UEQ_RS13985) or UEQ_RS13985 or UEQ_RS13980

2. adenosine hydrolase, EC 3.2.2.8
   Adenosine + Water → Adenine + D-ribose  (cytosol)
   Genes: UEQ_RS10105

3. Purine-Nucleoside Phosphorylase (Deoxyadenosine), EC 2.4.2.1
   2-deoxyadenosine + hydrogenphosphate ⇌ 2-Deoxy-D-ribose 1-phosphate + Adenine  (cytosol)
   Genes: UEQ_RS09580 or UEQ_RS06160

4. Purine-Nucleoside Phosphorylase (Deoxyguanosine), EC 2.4.2.1, 2.4.2.4
   Deoxyguanosine + hydrogenphosphate ⇌ 2-Deoxy-D-ribose 1-phosphate + Guanine  (cytosol)
   Genes: UEQ_RS09580 or UEQ_RS06160

5. Purine-Nucleoside Phosphorylase (Deoxyinosine), EC 2.4.2.1, 2.4.2.4
   Deoxyinosine + hydrogenphosphate ⇌ 2-Deoxy-D-ribose 1-phosphate + Hypoxanthine  (cytosol)
   Genes: UEQ_RS09580 or UEQ_RS06160

6. Purine-Nucleoside Phosphorylase (Inosine), EC 2.4.2.1, 2.4.2.15
   Inosine + hydrogenphosphate ⇌ Hypoxanthine + alpha-D-Ribose 1-phosphate  (cytosol)
   Genes: UEQ_RS06160 or UEQ_RS09580

7. Purine-Nucleoside Phosphorylase (Guanosine), EC 2.4.2.1, 2.4.2.15
   Guanosine + hydrogenphosphate ⇌ Guanine + alpha-D-Ribose 1-phosphate  (cytosol)
   Genes: UEQ_RS09580 or UEQ_RS06160

8. 5-Nucleotidase (IMP), EC 3.1.3.5, 3.1.3.99
   Water + IMP → Inosine + hydrogenphosphate  (cytosol)
   Genes: UEQ_RS09100

9. xanthine phosphoribosyltransferase, EC 2.4.2.22, 2.4.2.8
   5-Phospho-alpha-D-ribose 1-diphosphate + Xanthine → Diphosphate + Xanthosine 5-phosphate  (cytosol)
   Genes: 1158505.3.1326.peg

10. Xanthine phosphoribosyltransferase, reversible, EC 2.4.2.22, 2.4.2.8
   Diphosphate + Xanthosine 5-phosphate ⇌ 5-Phospho-alpha-D-ribose 1-diphosphate + Xanthine  (cytosol)
   Genes: UEQ_RS11295 or UEQ_RS10795

Subsystem: Purine catabolism